One subsystem of AGORA2 Campylobacter upsaliensis JV21, a genome-scale metabolic model of Campylobacter upsaliensis JV21, version 2.01: 5 reactions and 4 genes.

reaction | equation | compartment | EC | gene rule | PMID
N-acetylglutamate synthase | Acetyl-CoA + L-glutamate -> N-acetyl-L-glutamate(2-) + Coenzyme A + proton | cytosol | 2.3.1.1 | 888826.3.1294_2.peg | -
Acetylornithine deacetylase, reversible | N(2)-acetyl-L-ornithine + Water <-> Acetate + Ornithine | cytosol | 3.5.1.14, 3.5.1.16 | 888826.3.1292_8.peg | -
ornithine carbamoyltransferase | Carbamoyl phosphate + Ornithine <-> L-citrulline + proton + hydrogenphosphate | cytosol | 2.1.3.3 | 888826.3.1512_21.peg | -
N-acetyl-g-glutamyl-phosphate reductase | 2-acetamido-5-oxopentanoate + Nicotinamide adenine dinucleotide phosphate + hydrogenphosphate <-> N-acetyl-L-gamma-glutamyl phosphate(3-) + proton + Nicotinamide adenine dinucleotide phosphate - reduced | cytosol | 1.2.1.38 | 888826.3.1293_5.peg | -
L-Glutamate 5-Semialdehyde Dehydratase (Spontaneous) | L-Glutamate 5-semialdehyde -> 1-Pyrroline-5-carboxylate + Water + proton | cytosol | - | - | -

Subsystem: Urea cycle